Carnobacterium_maltaromaticum_A35_bc79_testmultiplegenomes (TheMEMOLab/SalmonMicrobialGenomeAtlas_SMGA): Glycine, serine and threonine metabolism
Organism: Carnobacterium maltaromaticum
19 reactions and 43 genes.
The model file names no subsystems; reactions are grouped by the subsystem or pathway that their identifiers have in BiGG, VMH, KEGG or MetaCyc, so a group may be only a fragment of its pathway.

- ATP + L-Aspartate <=> ADP + 4-Phospho-L-aspartate in the cytosol. ATP L aspartate 4 phosphotransferase (EC 2.7.2.4), encoded by Carnobacterium_maltaromaticum_A35_bc79__testmultiplegenomes.RAST.CDS.2730 or Carnobacterium_maltaromaticum_A35_bc79__testmultiplegenomes.RAST.CDS.2729 or Carnobacterium_maltaromaticum_A35_bc79__testmultiplegenomes.RAST.CDS.841.
- H+ + Nicotinamide adenine dinucleotide phosphate - reduced + 4-Phospho-L-aspartate => Phosphate + Nicotinamide adenine dinucleotide phosphate + L-Aspartate 4-semialdehyde in the cytosol. L Aspartate 4 semialdehyde NADP plus oxidoreductase phosphorylating (EC 1.2.1.11), encoded by Carnobacterium_maltaromaticum_A35_bc79__testmultiplegenomes.RAST.CDS.1681 or Carnobacterium_maltaromaticum_A35_bc79__testmultiplegenomes.RAST.CDS.1682.
- Nicotinamide adenine dinucleotide + L-Homoserine <=> H+ + Nicotinamide adenine dinucleotide - reduced + L-Aspartate 4-semialdehyde in the cytosol. L Homoserine NAD plus oxidoreductase (EC 1.1.1.3), encoded by Carnobacterium_maltaromaticum_A35_bc79__testmultiplegenomes.RAST.CDS.2739.
- Nicotinamide adenine dinucleotide phosphate + L-Homoserine <=> H+ + Nicotinamide adenine dinucleotide phosphate - reduced + L-Aspartate 4-semialdehyde in the cytosol. L homoserine NADP plus oxidoreductase (EC 1.1.1.3), encoded by Carnobacterium_maltaromaticum_A35_bc79__testmultiplegenomes.RAST.CDS.2739.
- H2O + O-Phospho-L-serine => Phosphate + L-Serine in the cytosol. O phospho L serine phosphohydrolase (EC 3.1.3.3), encoded by Carnobacterium_maltaromaticum_A35_bc79__testmultiplegenomes.RAST.CDS.246.
- L-Serine => Pyruvate + Ammonium in the cytosol. L serine ammonia lyase (EC 4.2.1.13, 4.3.1.17, 4.3.1.19), encoded by ((Carnobacterium_maltaromaticum_A35_bc79__testmultiplegenomes.RAST.CDS.1755 or Carnobacterium_maltaromaticum_A35_bc79__testmultiplegenomes.RAST.CDS.1756 or Carnobacterium_maltaromaticum_A35_bc79__testmultiplegenomes.RAST.CDS.1754) and Carnobacterium_maltaromaticum_A35_bc79__testmultiplegenomes.RAST.CDS.1753) or (Carnobacterium_maltaromaticum_A35_bc79__testmultiplegenomes.RAST.CDS.4262 or Carnobacterium_maltaromaticum_A35_bc79__testmultiplegenomes.RAST.CDS.4263).
- Pyruvate + L-Serine <=> L-Alanine + Hydroxypyruvate in the cytosol. L Serine pyruvate aminotransferase (EC 2.6.1.51), encoded by Carnobacterium_maltaromaticum_A35_bc79__testmultiplegenomes.RAST.CDS.2041 or Carnobacterium_maltaromaticum_A35_bc79__testmultiplegenomes.RAST.CDS.2042.
- H2O + Glycine + 5,10-Methylenetetrahydrofolate <=> L-Serine + 5,6,7,8-Tetrahydrofolate in the cytosol. 5 10 Methylenetetrahydrofolate glycine hydroxymethyltransferase (EC 2.1.2.1), encoded by Carnobacterium_maltaromaticum_A35_bc79__testmultiplegenomes.RAST.CDS.956 or Carnobacterium_maltaromaticum_A35_bc79__testmultiplegenomes.RAST.CDS.955.
- L-Serine + C'-(3-Indolyl)-glycerol 3-phosphate => H2O + L-Tryptophan + Glyceraldehyde 3-phosphate in the cytosol. L serine hydro lyase adding 1 C indol 3 ylglycerol 3 phosphate L tryptophan and glyceraldehyde 3 phosphate forming (EC 4.2.1.20), encoded by (Carnobacterium_maltaromaticum_A35_bc79__testmultiplegenomes.RAST.CDS.1989 or Carnobacterium_maltaromaticum_A35_bc79__testmultiplegenomes.RAST.CDS.1988) and (Carnobacterium_maltaromaticum_A35_bc79__testmultiplegenomes.RAST.CDS.1987 or Carnobacterium_maltaromaticum_A35_bc79__testmultiplegenomes.RAST.CDS.1986).
- L-Serine + L-Homocysteine <=> H2O + L-Cystathionine in the cytosol. L serine hydro lyase adding homocysteine L cystathionine forming (EC 4.2.1.22), encoded by Carnobacterium_maltaromaticum_A35_bc79__testmultiplegenomes.RAST.CDS.85.
- H2O + L-Cystathionine => Ammonium + L-Cysteine + 2-Oxobutanoate in the cytosol. L cystathionine cysteine lyase deaminating 2 oxobutanoate forming (EC 4.4.1.1), encoded by Carnobacterium_maltaromaticum_A35_bc79__testmultiplegenomes.RAST.CDS.82 or Carnobacterium_maltaromaticum_A35_bc79__testmultiplegenomes.RAST.CDS.1293 or Carnobacterium_maltaromaticum_A35_bc79__testmultiplegenomes.RAST.CDS.1294 or Carnobacterium_maltaromaticum_A35_bc79__testmultiplegenomes.RAST.CDS.84 or Carnobacterium_maltaromaticum_A35_bc79__testmultiplegenomes.RAST.CDS.83.
- 5,6,7,8-Tetrahydrofolate + S Aminomethyldihydrolipoylprotein => Ammonium + 5,10-Methylenetetrahydrofolate + Dihydrolipolprotein in the cytosol. S aminomethyldihydrolipoylprotein 6S tetrahydrofolate aminomethyltransferase ammonia forming (EC 2.1.2.10), encoded by Carnobacterium_maltaromaticum_A35_bc79__testmultiplegenomes.RAST.CDS.1160.
- ATP + glyc_R => ADP + H+ + 3-Phospho-D-glycerate in the cytosol. ATP R glycerate 3 phosphotransferase (EC 2.7.1.31), encoded by Carnobacterium_maltaromaticum_A35_bc79__testmultiplegenomes.RAST.CDS.2838.
- Nicotinamide adenine dinucleotide + 3-Phospho-D-glycerate <=> H+ + Nicotinamide adenine dinucleotide - reduced + 3-Phosphohydroxypyruvate in the cytosol. 3 Phospho D glycerate NAD plus 2 oxidoreductase (EC 1.1.1.95), encoded by Carnobacterium_maltaromaticum_A35_bc79__testmultiplegenomes.RAST.CDS.646 or Carnobacterium_maltaromaticum_A35_bc79__testmultiplegenomes.RAST.CDS.1062 or Carnobacterium_maltaromaticum_A35_bc79__testmultiplegenomes.RAST.CDS.1063 or Carnobacterium_maltaromaticum_A35_bc79__testmultiplegenomes.RAST.CDS.1061.
- 2-Oxoglutarate + O-Phospho-L-serine <=> L-Glutamate + 3-Phosphohydroxypyruvate in the cytosol. 3 Phosphoserine 2 oxoglutarate aminotransferase (EC 2.6.1.52), encoded by Carnobacterium_maltaromaticum_A35_bc79__testmultiplegenomes.RAST.CDS.1059 or Carnobacterium_maltaromaticum_A35_bc79__testmultiplegenomes.RAST.CDS.1060.
- ATP + L-Homoserine => ADP + H+ + O-Phospho-L-homoserine in the cytosol. ATP L homoserine O phosphotransferase (EC 2.7.1.39), encoded by Carnobacterium_maltaromaticum_A35_bc79__testmultiplegenomes.RAST.CDS.2738.
- H2O + O-Phospho-L-homoserine => Phosphate + L-Threonine in the cytosol. O phospho L homoserine phosphate lyase adding waterL threonine forming (EC 4.2.3.1, 4.2.99.2), encoded by Carnobacterium_maltaromaticum_A35_bc79__testmultiplegenomes.RAST.CDS.339.
- L-Threonine => Ammonium + 2-Oxobutanoate in the cytosol. L threonine ammonia lyase 2 oxobutanoate forming (EC 4.3.1.19), encoded by Carnobacterium_maltaromaticum_A35_bc79__testmultiplegenomes.RAST.CDS.4263 or Carnobacterium_maltaromaticum_A35_bc79__testmultiplegenomes.RAST.CDS.4262.
- Nicotinamide adenine dinucleotide + Choline <=> H+ + Nicotinamide adenine dinucleotide - reduced + Betaine aldehyde in the cytosol. R08557 (EC 1.1.1.1), encoded by Carnobacterium_maltaromaticum_A35_bc79__testmultiplegenomes.RAST.CDS.2458 or Carnobacterium_maltaromaticum_A35_bc79__testmultiplegenomes.RAST.CDS.631 or Carnobacterium_maltaromaticum_A35_bc79__testmultiplegenomes.RAST.CDS.171 or Carnobacterium_maltaromaticum_A35_bc79__testmultiplegenomes.RAST.CDS.1780 or Carnobacterium_maltaromaticum_A35_bc79__testmultiplegenomes.RAST.CDS.630 or Carnobacterium_maltaromaticum_A35_bc79__testmultiplegenomes.RAST.CDS.524.

Genes: Carnobacterium_maltaromaticum_A35_bc79__testmultiplegenomes.RAST.CDS.1755, Carnobacterium_maltaromaticum_A35_bc79__testmultiplegenomes.RAST.CDS.1756, Carnobacterium_maltaromaticum_A35_bc79__testmultiplegenomes.RAST.CDS.1754, Carnobacterium_maltaromaticum_A35_bc79__testmultiplegenomes.RAST.CDS.1753, Carnobacterium_maltaromaticum_A35_bc79__testmultiplegenomes.RAST.CDS.4262, Carnobacterium_maltaromaticum_A35_bc79__testmultiplegenomes.RAST.CDS.4263, Carnobacterium_maltaromaticum_A35_bc79__testmultiplegenomes.RAST.CDS.2730, Carnobacterium_maltaromaticum_A35_bc79__testmultiplegenomes.RAST.CDS.2729, Carnobacterium_maltaromaticum_A35_bc79__testmultiplegenomes.RAST.CDS.841, Carnobacterium_maltaromaticum_A35_bc79__testmultiplegenomes.RAST.CDS.246, Carnobacterium_maltaromaticum_A35_bc79__testmultiplegenomes.RAST.CDS.2041, Carnobacterium_maltaromaticum_A35_bc79__testmultiplegenomes.RAST.CDS.2042, Carnobacterium_maltaromaticum_A35_bc79__testmultiplegenomes.RAST.CDS.956, Carnobacterium_maltaromaticum_A35_bc79__testmultiplegenomes.RAST.CDS.955, Carnobacterium_maltaromaticum_A35_bc79__testmultiplegenomes.RAST.CDS.82, Carnobacterium_maltaromaticum_A35_bc79__testmultiplegenomes.RAST.CDS.1293, Carnobacterium_maltaromaticum_A35_bc79__testmultiplegenomes.RAST.CDS.1294, Carnobacterium_maltaromaticum_A35_bc79__testmultiplegenomes.RAST.CDS.84, Carnobacterium_maltaromaticum_A35_bc79__testmultiplegenomes.RAST.CDS.83, Carnobacterium_maltaromaticum_A35_bc79__testmultiplegenomes.RAST.CDS.339, Carnobacterium_maltaromaticum_A35_bc79__testmultiplegenomes.RAST.CDS.646, Carnobacterium_maltaromaticum_A35_bc79__testmultiplegenomes.RAST.CDS.1062, Carnobacterium_maltaromaticum_A35_bc79__testmultiplegenomes.RAST.CDS.1063, Carnobacterium_maltaromaticum_A35_bc79__testmultiplegenomes.RAST.CDS.1061, Carnobacterium_maltaromaticum_A35_bc79__testmultiplegenomes.RAST.CDS.2838, Carnobacterium_maltaromaticum_A35_bc79__testmultiplegenomes.RAST.CDS.2738, Carnobacterium_maltaromaticum_A35_bc79__testmultiplegenomes.RAST.CDS.2739, Carnobacterium_maltaromaticum_A35_bc79__testmultiplegenomes.RAST.CDS.1681, Carnobacterium_maltaromaticum_A35_bc79__testmultiplegenomes.RAST.CDS.1682, Carnobacterium_maltaromaticum_A35_bc79__testmultiplegenomes.RAST.CDS.1989, Carnobacterium_maltaromaticum_A35_bc79__testmultiplegenomes.RAST.CDS.1988, Carnobacterium_maltaromaticum_A35_bc79__testmultiplegenomes.RAST.CDS.1987, Carnobacterium_maltaromaticum_A35_bc79__testmultiplegenomes.RAST.CDS.1986, Carnobacterium_maltaromaticum_A35_bc79__testmultiplegenomes.RAST.CDS.1059, Carnobacterium_maltaromaticum_A35_bc79__testmultiplegenomes.RAST.CDS.1060, Carnobacterium_maltaromaticum_A35_bc79__testmultiplegenomes.RAST.CDS.1160, Carnobacterium_maltaromaticum_A35_bc79__testmultiplegenomes.RAST.CDS.2458, Carnobacterium_maltaromaticum_A35_bc79__testmultiplegenomes.RAST.CDS.631, Carnobacterium_maltaromaticum_A35_bc79__testmultiplegenomes.RAST.CDS.171, Carnobacterium_maltaromaticum_A35_bc79__testmultiplegenomes.RAST.CDS.1780, Carnobacterium_maltaromaticum_A35_bc79__testmultiplegenomes.RAST.CDS.630, Carnobacterium_maltaromaticum_A35_bc79__testmultiplegenomes.RAST.CDS.524, Carnobacterium_maltaromaticum_A35_bc79__testmultiplegenomes.RAST.CDS.85